Oxidative phosphorylation in Homo sapiens
Subsystem of blankName (saracardoso/Metabolic_Models), a genome-scale metabolic model of Homo sapiens. It holds 10 reactions and 100 genes.

reaction | equation | compartment | EC | gene rule | PMID
MAR03975 | H2O + PPi -> H+ + 2 Pi | endoplasmic reticulum | 3.6.1.1 | LHPP or PPA2 or PRUNE1 or PPA1 | 10542310, 16300924
MAR03977 | H2O + PPi -> H+ + 2 Pi | cytosol | 3.6.1.1 | LHPP or PPA2 or PRUNE1 or PPA1 | 10542310, 16300924
MAR03979 | H2O + PPi -> H+ + 2 Pi | peroxisome | 3.6.1.1 | LHPP or PPA2 or PRUNE1 or PPA1 | 10542310, 16300924
MAR06911 | FADH2 + ubiquinone <-> FAD + ubiquinol | mitochondria | 1.5.5.1 | ETFB or ETFA or SDHC or ETFDH | -
MAR06912 | H2O + PPi -> H+ + 2 Pi | mitochondria | 3.6.1.1 | LHPP or PPA2 or PRUNE1 or PPA1 | 10542310, 16300924
MAR06916 | ADP [mitochondria] + Pi [mitochondria] + 3 H+ [inner mitochondria] -> ATP [mitochondria] + 2 H+ [mitochondria] + H2O [mitochondria] | several | 3.6.1.3, 3.6.1.5, 3.6.3.1, 3.6.3.10, 3.6.3.14, 3.6.3.8, 3.6.3.9, 3.6.4.3, 3.6.4.4, 3.6.4.6, 3.6.4.12, 3.6.4.13 | ATP5F1D and ATP5F1B and ATP5PB and ATP5F1E and ATP5MC2 and ATP5F1A and ATP5MC3 and ATP5PF and ATP5MJ and ATP5MC1 and ATP5F1C and ATP5MG and ATP5PD and ATP5ME and ATP5MK and MT-ATP6 and MT-ATP8 and ATP5MF and ATP5PO | 2687158
MAR06921 | 5 H+ [mitochondria] + NADH [mitochondria] + ubiquinone [mitochondria] -> NAD+ [mitochondria] + ubiquinol [mitochondria] + 4 H+ [inner mitochondria] | several | 1.6.5.3 | NDUFAB1 and NDUFS1 and NDUFB4 and NDUFB2 and NDUFB7 and NDUFC1 and NDUFS8 and NDUFS7 and NDUFB3 and NDUFA8 and NDUFA1 and NDUFA5 and NDUFA10 and NDUFA2 and NDUFB5 and NDUFA9 and NDUFB10 and NDUFS6 and NDUFB11 and NDUFB9 and NDUFC2 and NDUFS2 and NDUFV3 and NDUFS4 and NDUFB6 and NDUFB8 and NDUFV1 and NDUFS5 and NDUFA3 and NDUFA11 and NDUFV2 and NDUFB1 and NDUFA12 and NDUFA6 and NDUFA13 and COXFA4 and MT-ND6 and MT-ND2 and MT-ND5 and MT-ND3 and MT-ND4 and MT-ND1 and MT-ND4L and NDUFS3 | 8443209
MAR06914 | 4 ferrocytochrome C [mitochondria] + 8 H+ [mitochondria] + O2 [mitochondria] -> 4 ferricytochrome C [mitochondria] + 2 H2O [mitochondria] + 4 H+ [inner mitochondria] | several | 1.9.3.1 | COX6A1 and COX7A2 and COX6B1 and COX7C and COX4I2 and COX4I1 and COX7B and COX5B and COX6A2 and COX6B2 and COX7A1 and COX6C and COX7B2 and COX8A and COX5A and COX8C and MT-CO2 and MT-CO1 and MT-CO3 | 3030416
MAR06918 | 2 ferricytochrome C [mitochondria] + 2 H+ [mitochondria] + ubiquinol [mitochondria] -> 2 ferrocytochrome C [mitochondria] + ubiquinone [mitochondria] + 4 H+ [inner mitochondria] | several | 1.10.2.2 | UQCRC1 and UQCR11 and UQCRC2 and UQCRB and UQCRQ and UQCRFS1 and UQCRH and CYC1 and UQCR10 and MT-CYB | 459885
CYOOm3i | 4 ferrocytochrome C [mitochondria] + 7.92 H+ [mitochondria] + O2 [mitochondria] -> 4 ferricytochrome C [mitochondria] + 1.96 H2O [mitochondria] + 0.02 O2- [mitochondria] + 4 H+ [inner mitochondria] | several | - | COX6A1 and COX7A2 and COX6B1 and COX7C and COX4I2 and COX4I1 and COX7B and COX5B and COX6A2 and COX6B2 and COX7A1 and COX6C and COX7B2 and COX8A and COX5A and COX8C and MT-CO2 and MT-CO1 and MT-CO3 | - Closed in the default model.

Genes: LHPP, PPA2, PRUNE1, PPA1, ETFB, ETFA, SDHC, ETFDH, COX6A1, COX7A2, COX6B1, COX7C, COX4I2, COX4I1, COX7B, COX5B, COX6A2, COX6B2, COX7A1, COX6C, COX7B2, COX8A, COX5A, COX8C, MT-CO2, MT-CO1, MT-CO3, ATP5F1D, ATP5F1B, ATP5PB, ATP5F1E, ATP5MC2, ATP5F1A, ATP5MC3, ATP5PF, ATP5MJ, ATP5MC1, ATP5F1C, ATP5MG, ATP5PD, ATP5ME, ATP5MK, MT-ATP6, MT-ATP8, ATP5MF, ATP5PO, UQCRC1, UQCR11, UQCRC2, UQCRB, UQCRQ, UQCRFS1, UQCRH, CYC1, UQCR10, MT-CYB, NDUFAB1, NDUFS1, NDUFB4, NDUFB2, NDUFB7, NDUFC1, NDUFS8, NDUFS7, NDUFB3, NDUFA8, NDUFA1, NDUFA5, NDUFA10, NDUFA2, NDUFB5, NDUFA9, NDUFB10, NDUFS6, NDUFB11, NDUFB9, NDUFC2, NDUFS2, NDUFV3, NDUFS4, NDUFB6, NDUFB8, NDUFV1, NDUFS5, NDUFA3, NDUFA11, NDUFV2, NDUFB1, NDUFA12, NDUFA6, NDUFA13, COXFA4, MT-ND6, MT-ND2, MT-ND5, MT-ND3, MT-ND4, MT-ND1, MT-ND4L, NDUFS3